Cardiolipin Biosynthesis CL(18:0/20:0/20:4(5Z,8Z,11Z,14Z)/20:4(8Z,11Z,14Z,17Z)) (SMP0099285, PW100308)

Organism: Drosophila melanogaster
Category: Metabolic

Summary:
Cardiolipin (CL) is an important component of the inner mitochondrial membrane where it constitutes about 20% of the total lipid composition. It is essential for the optimal function of numerous enzymes that are involved in mitochondrial energy metabolism (Wikipedia). Cardiolipin biosynthesis occurs mainly in the mitochondria, but there also exists an alternative synthesis route for CDP-diacylglycerol that takes place in the endoplasmic reticulum. This second route may supplement this pathway. All membrane-localized enzymes are coloured dark green in the image. First, dihydroxyacetone phosphate (or glycerone phosphate) from glycolysis is used by the cytosolic enzyme glycerol-3-phosphate dehydrogenase [NAD(+)] to synthesize sn-glycerol 3-phosphate. Second, the mitochondrial outer membrane enzyme glycerol-3-phosphate acyltransferase esterifies an acyl-group to the sn-1 position of sn-glycerol 3-phosphate to form 1-acyl-sn-glycerol 3-phosphate (lysophosphatidic acid or LPA). Third, the enzyme 1-acyl-sn-glycerol-3-phosphate acyltransferase converts LPA into phosphatidic acid (PA or 1,2-diacyl-sn-glycerol 3-phosphate) by esterifying an acyl-group to the sn-2 position of the glycerol backbone. PA is then transferred to the inner mitochondrial membrane to continue cardiolipin synthesis. Fourth, magnesium-dependent phosphatidate cytidylyltransferase catalyzes the conversion of PA into CDP-diacylglycerol. Fifth, CDP-diacylglycerol--glycerol-3-phosphate 3-phosphatidyltransferase synthesizes phosphatidylglycerophosphate (PGP). Sixth, phosphatidylglycerophosphatase and protein-tyrosine phosphatase dephosphorylates PGP to form phosphatidylglycerol (PG). Last, cardiolipin synthase catalyzes the synthesis of cardiolipin by transferring a phosphatidyl group from a second CDP-diacylglycerol to PG. It requires a divalent metal cation cofactor.

Reactions:
1. NADH + Dihydroxyacetone phosphate + Hydrogen Ion => NAD + Glycerol 3-phosphate; catalyst: Glycerol-3-phosphate dehydrogenase [NAD(+)], cytoplasmic (Gpdh)
2. Stearoyl-CoA + Glycerol 3-phosphate => Coenzyme A + LPA(18:0/0:0); catalyst: BcDNA.GH07066 (mino)
3. Eicosanoyl-CoA + LPA(18:0/0:0) => Coenzyme A + PA(18:0/20:0); catalyst: 1-acyl-sn-glycerol-3-phosphate acyltransferase (Agpat1)
4. Transport: PA(18:0/20:0) [Mitochondrial Outer Membrane] => PA(18:0/20:0) [Mitochondrial Inner Membrane]
5. PA(18:0/20:0) + Cytidine triphosphate => CDP-DG(18:0/20:0) + Pyrophosphate; catalyst: Phosphatidate cytidylyltransferase (CdsA-RA); EC 2.7.7.41
6. CDP-DG(18:0/20:0) + Glycerol 3-phosphate => Cytidine monophosphate + PGP(18:0/20:0); catalyst: CDP-diacylglycerol--glycerol-3-phosphate 3-phosphatidyltransferase (PL D); EC 2.7.8.5
7. Water + PGP(18:0/20:0) => PG(18:0/20:0) + Phosphate; catalyst: Phosphatidylglycerophosphatase and protein-tyrosine phosphatase 1 (PTPMT1)
8. PG(18:0/20:0) + CDP-DG(20:4(5Z,8Z,11Z,14Z)/20:4(8Z,11Z,14Z,17Z)) => Cytidine monophosphate + CL(18:0/20:0/20:4(5Z,8Z,11Z,14Z)/20:4(8Z,11Z,14Z,17Z)); catalyst: Probable cardiolipin synthase (CMP-forming) (CLS)

Linked pathways:
Glycolysis via Dihydroxyacetone phosphate

Proteins:
Phosphatidate cytidylyltransferase (CdsA-RA, B6IDT4); BcDNA.GH07066 (mino, Q9Y137); 1-acyl-sn-glycerol-3-phosphate acyltransferase (Agpat1, Q9VYJ4); Glycerol-3-phosphate dehydrogenase [NAD(+)], cytoplasmic (Gpdh, Q9VML0); CDP-diacylglycerol--glycerol-3-phosphate 3-phosphatidyltransferase (PL D, Q9VE36); Phosphatidylglycerophosphatase and protein-tyrosine phosphatase 1 (PTPMT1, Q9VCI6); Probable cardiolipin synthase (CMP-forming) (CLS, Q9VBN4)

Metabolites:
CDP-DG(18:0/20:0); CDP-DG(20:4(5Z,8Z,11Z,14Z)/20:4(8Z,11Z,14Z,17Z)); CL(18:0/20:0/20:4(5Z,8Z,11Z,14Z)/20:4(8Z,11Z,14Z,17Z)); Coenzyme A; Cytidine monophosphate; Cytidine triphosphate; Dihydroxyacetone phosphate; Eicosanoyl-CoA; Glycerol 3-phosphate; Hydrogen Ion; LPA(18:0/0:0); NAD; NADH; PA(18:0/20:0); PG(18:0/20:0); PGP(18:0/20:0); Phosphate; Pyrophosphate; Stearoyl-CoA; Water